Cofactor and Prosthetic Group Biosynthesis in Yersinia pestis CO92
Subsystem of KBase model GCF_000009065.1, a genome-scale metabolic model of Yersinia pestis CO92. It holds 6 reactions and 8 genes.
The model file names no subsystems; reactions are grouped by the subsystem or pathway that their identifiers have in BiGG, VMH, KEGG or MetaCyc, so a group may be only a fragment of its pathway.

1. Biotin synthase (rxn08180_c0), EC 2.8.1.6
   S-Adenosyl-L-methionine + S + Dethiobiotin => L-Methionine + H+ + BIOT + 5'-Deoxyadenosine  (cytosol)
   Genes: bioB

2. Biotin sulfoxide reductase (rxn08178_c0)
   NADH + H+ + d-biotin d-sulfoxide <=> H2O + NAD + BIOT  (cytosol)
   Genes: YPO_RS04915

3. 2C-methyl-D-erythritol 2,4 cyclodiphosphate dehydratase (rxn05293_c0)
   NADH + H+ + 2-C-methyl-D-erythritol2-4-cyclodiphosphate => H2O + NAD + 1-Hydroxy-2-methyl-2-butenyl 4-diphosphate  (cytosol)
   Genes: ispG

4. protoporphyrinogen oxidase (anaerobic) (rxn09180_c0), EC 1.3.3.4
   3 Fumarate + ProtoporphyrinogenIX <=> 3 Succinate + Protoporphyrin  (cytosol)
   Genes: hemG

5. thiazole phosphate synthesis (rxn09310_c0)
   ATP + L-Tyrosine + L-Cysteine + 1-deoxy-D-xylulose5-phosphate => H2O + CO2 + PPi + AMP + L-Alanine + 2 H+ + 4-Methyl-5--2-phosphoethyl-thiazole + 4-Hydroxy-benzylalcohol  (cytosol)
   Genes: YPO_RS19730 and YPO_RS19740 and YPO_RS11690 and thiS

6. S-adenosylmethione:2-demethylmenaquinone methyltransferase (rxn10094_c0)
   S-Adenosyl-L-methionine + 2-Demethylmenaquinone 8 => S-Adenosyl-homocysteine + H+ + Menaquinone 8  (cytosol)

Genes: bioB, ispG, hemG, YPO_RS19730, YPO_RS19740, YPO_RS11690, thiS, YPO_RS04915